One subsystem of KBase model GCF_000023845.1, a genome-scale metabolic model of Cryptobacterium curtum DSM 15641: 19 reactions and 10 genes.
The model file names no subsystems; reactions are grouped by the subsystem or pathway that their identifiers have in BiGG, VMH, KEGG or MetaCyc, so a group may be only a fragment of its pathway.

- 2 5-Aminolevulinate → 2 H2O + H+ + Porphobilinogen in the cytosol. 5-aminolevulinate hydro-lyase (adding 5-aminolevulinate and cyclizing; porphobilinogen-forming) (EC 4.2.1.24), encoded by CCUR_RS06135.
- H2O + 4 Porphobilinogen → 4 NH3 + Hydroxymethylbilane in the cytosol. porphobilinogen:(4-[2-carboxyethyl]-3-[carboxymethyl]pyrrol-2-yl)methyltransferase (hydrolysing) (EC 2.5.1.61, 4.3.1.8), encoded by CCUR_RS06150.
- Hydroxymethylbilane ⇌ H2O + UroporphyrinogenIII in the cytosol. Hydroxymethylbilane hydro-lyase(cyclizing) (EC 4.2.1.75), encoded by CCUR_RS06145.
- 4 H+ + UroporphyrinogenIII → 4 CO2 + CoproporphyrinogenIII in the cytosol. Uroporphyrinogen-III carboxy-lyase (EC 4.1.1.37), no gene assigned.
- O2 + 2 H+ + CoproporphyrinogenIII ⇌ 2 H2O + 2 CO2 + ProtoporphyrinogenIX in the cytosol. Coproporphyrinogen:oxygen oxidoreductase(decarboxylating) (EC 1.3.3.3), encoded by CCUR_RS03815.
- H+ + L-Threonine phosphate → CO2 + (R)-1-Aminopropan-2-yl phosphate in the cytosol. L-threonine-O-3-phosphate carboxy-lyase (EC 4.1.1.81), encoded by CCUR_RS03130.
- 5-Aminolevulinate ⇌ L-Glutamate1-semialdehyde in the cytosol. (S)-4-Amino-5-oxopentanoate 4,5-aminomutase (EC 5.4.3.8), encoded by CCUR_RS06120.
- NADPH + H+ + L-Glutamyl-tRNA-Glu ⇌ NADP + L-Glutamate1-semialdehyde + tRNA-Glu in the cytosol. L-glutamate-semialdehyde: NADP+ oxidoreductase(L-glutamyl-tRNA(Glu)-forming) (EC 1.2.1.70), encoded by CCUR_RS06155.
- ATP + L-Glutamate + tRNA-Glu → PPi + AMP + H+ + L-Glutamyl-tRNA-Glu in the cytosol. L-Glutamate:tRNA(Glu) ligase (AMP-forming) (EC 6.1.1.17, 6.1.1.24), encoded by CCUR_RS04190.
- O2 + 4 H+ + 4 Fe2+ ⇌ 2 H2O + 4 fe3 in the cytosol. Fe(II):oxygen oxidoreductase (EC 1.16.3.1), encoded by CCUR_RS04040.
- Protoporphyrin + Fe2+ ⇌ Heme + 2 H+ in the cytosol. protoheme ferro-lyase (protoporphyrin-forming) (EC 4.99.1.1), encoded by CCUR_RS03155.
- Nicotinate ribonucleotide + Dimethylbenzimidazole → H+ + Niacin + alpha-Ribazole 5'-phosphate in the cytosol. Nicotinate-nucleotide:dimethylbenzimidazole phospho-D-ribosyltransferase (EC 2.4.2.21), no gene assigned.
- H2O + alpha-Ribazole 5'-phosphate → Phosphate + alpha-Ribazole in the cytosol. alpha-ribazole 5-phosphate phosphatase (EC 3.1.3.73), no gene assigned.
- alpha-Ribazole + Adenosylcobinamide-GDP → H+ + GMP + Calomide in the cytosol. Adenosylcobalamin 5'-phosphate synthase (EC 2.7.8.26), no gene assigned.
- NAD + Precorrin 2 → NADH + 2 H+ + Sirohydrochlorin in the cytosol. S-Adenosyl-L-methionine:uroporphyrin-III C-methyltransferase (EC 1.3.1.76), no gene assigned.
- Sirohydrochlorin + Fe2+ → 2 H+ + Siroheme in the cytosol. S-Adenosyl-L-methionine:uroporphyrin-III C-methyltransferase (EC 4.99.1.4), no gene assigned.
- ATP + H+ + Cobinamide → Triphosphate + Adenosyl cobinamide in the cytosol. ATP:cobinamide Cobeta-adenosyltransferase (EC 2.5.1.17), no gene assigned.
- ATP + Adenosyl cobinamide → ADP + H+ + Adenosyl cobinamide phosphate in the cytosol. Adenosyl cobinamide kinase (EC 2.7.1.156), no gene assigned.
- GTP + Adenosyl cobinamide phosphate → PPi + H+ + Adenosylcobinamide-GDP in the cytosol. Adenosyl cobinamide phosphate guanyltransferase (EC 2.7.7.62), no gene assigned.

Genes: CCUR_RS06150, CCUR_RS06145, CCUR_RS04190, CCUR_RS06135, CCUR_RS03130, CCUR_RS06120, CCUR_RS03815, CCUR_RS04040, CCUR_RS06155, CCUR_RS03155

Subsystem: Porphyrin and chlorophyll metabolism